superpathway of chorismate metabolism in Levilactobacillus spicheri
Subsystem of Lactobacillus spicheri strain LP38 (Tjmoutinho/Lactobacillus), a genome-scale metabolic model of Levilactobacillus spicheri. It holds 3 reactions and 1 gene.
The model file names no subsystems; reactions are grouped by the subsystem or pathway that their identifiers have in BiGG, VMH, KEGG or MetaCyc, so a group may be only a fragment of its pathway.

reaction | equation | compartment | EC | gene rule | PMID
GTP 7,8-8,9-dihydrolase | H2O + GTP → Formate + H+ + 7,8-Dihydroneopterin 3'-triphosphate | cytosol | 3.5.4.16 | 216463_._3_._peg_._1073 | -
1,4-dihydroxy-2-naphthoate octaprenyltransferase | 1-4-Dihydroxy-2-naphthoate + Farnesylfarnesylgeraniol → CO2 + PPi + 2-Demethylmenaquinol 8 | cytosol | 2.5.1.74 | - | -
S-adenosylmethione:2-demthylmenaquinole methyltransferase (menaquinone 8) | S-Adenosyl-L-methionine + 2-Demethylmenaquinol 8 → S-Adenosyl-homocysteine + H+ + Menaquinol 8 | cytosol | 2.1.1.163 | - | -